1262974.0 (lanl/friendlyNets): genome-scale metabolic model of Succinatimonas sp. CAG:777
File 1262974.0.xml in the GitHub repository lanl/friendlyNets.

The model has 892 reactions, 880 metabolites and 543 genes. Metabolites by compartment: cytosol 815, extracellular space 65.
The model file names no subsystems; reactions are grouped by the subsystem or pathway that their identifiers have in BiGG, VMH, KEGG or MetaCyc, so a group may be only a fragment of its pathway.

Subsystems (reactions, genes):
- Reactions with no subsystem: 255, 173
- Transport: 75, 78
- Exchange and demand reactions: 68, 0
- Purine metabolism: 40, 31
- Fatty acid biosynthesis: 32, 11
- Pyrimidine metabolism: 24, 23
- Lipopolysaccharide biosynthesis: 20, 17
- Phenylalanine, tyrosine and tryptophan biosynthesis: 19, 15
- Glycine, serine and threonine metabolism: 16, 16
- Porphyrin and chlorophyll metabolism: 15, 2
- Pantothenate and CoA biosynthesis: 14, 7
- Lysine biosynthesis: 14, 11
- Folate biosynthesis: 13, 9
- Glycolysis / Gluconeogenesis: 13, 23
- Arginine and proline metabolism: 13, 9
- Alanine, aspartate and glutamate metabolism: 13, 21
- Cysteine and methionine metabolism: 11, 10
- Nicotinate and nicotinamide metabolism: 11, 9
- Valine, leucine and isoleucine biosynthesis: 11, 10
- Terpenoid backbone biosynthesis: 11, 6
- Ubiquinone and other terpenoid-quinone biosynthesis: 11, 6
- Histidine metabolism: 10, 9
- Riboflavin metabolism: 9, 6
- Starch and sucrose metabolism: 8, 6
- Citrate cycle (TCA cycle): 8, 7
- Amino sugar and nucleotide sugar metabolism: 8, 8
- Peptidoglycan biosynthesis: 7, 5
- Vitamin B6 metabolism: 7, 6
- Pentose and glucuronate interconversions: 7, 7
- One carbon pool by folate: 7, 6
- Pentose phosphate pathway: 7, 9
- biotin biosynthesis I: 7, 5
- Streptomycin biosynthesis: 6, 7
- Thiamine metabolism: 6, 4
- Galactose metabolism: 6, 6
- Propanoate metabolism: 4, 13
- Biotin metabolism: 4, 3
- superpathway of chorismate metabolism: 3, 2
- Methane metabolism: 3, 4
- Carbon fixation in photosynthetic organisms: 3, 4
- Valine, leucine and isoleucine degradation: 3, 1
- Pyruvate metabolism: 3, 3
- D-Glutamine and D-glutamate metabolism: 3, 3
- Glyoxylate and dicarboxylate metabolism: 3, 4
- ubiquinol-8 biosynthesis (eukaryotic): 3, 0
- glycine biosynthesis II: 3, 0
- Taurine and hypotaurine metabolism: 2, 2
- Inositol phosphate metabolism: 2, 1
- Glycerophospholipid metabolism: 2, 1
- Lipid A-core biosynthesis (E. coli K-12): 2, 2
- Butanoate metabolism: 2, 4
- Fructose and mannose metabolism: 2, 1
- D-Alanine metabolism: 2, 2
- beta-Alanine metabolism: 2, 2
- long-chain fatty acid activation: 2, 1
- thiazole biosynthesis II (aerobic bacteria): 2, 2
- S-adenosyl-L-methionine cycle I: 1, 1
- superpathway of (Kdo)2-lipid A biosynthesis: 1, 1
- (aminomethyl)phosphonate degradation: 1, 1
- L-lysine biosynthesis I: 1, 1
- superpathway of phospholipid biosynthesis I (bacteria): 1, 1
- Aminoacyl-tRNA biosynthesis: 1, 1
- rubber biosynthesis: 1, 1
- glycerol degradation V: 1, 1
- Glutathione metabolism: 1, 3
- ATP biosynthesis: 1, 8
- superpathway of methylglyoxal degradation: 1, 1
- Sulfur metabolism: 1, 1
- aerobic respiration I (cytochrome c): 1, 3
- Glycerolipid metabolism: 1, 1
- Benzoate degradation: 1, 3
- Carbon fixation pathways in prokaryotes: 1, 1
- Aminobenzoate degradation: 1, 1
- superpathway of histidine, purine, and pyrimidine biosynthesis: 1, 1
- 9-decynoate biosynthesis: 1, 1
- sedoheptulose bisphosphate bypass: 1, 1
- superpathway of purine nucleotides de novo biosynthesis II: 1, 1
- aminopropanol phosphate biosynthesis II: 1, 1
- Phenylalanine metabolism: 1, 6
- thiamine diphosphate biosynthesis I (E. coli): 1, 1
- biotin biosynthesis II: 1, 1
- thiazole biosynthesis I (facultative anaerobic bacteria): 1, 1
- pyruvate fermentation to acetate and lactate I: 1, 1
- methylerythritol phosphate pathway I: 1, 1
- glycogen degradation I: 1, 1
- Nitrogen metabolism: 1, 0
- Lysine degradation: 1, 0
- Tryptophan metabolism: 1, 0
- L-lysine degradation VII: 1, 0
- pyridoxal 5'-phosphate biosynthesis II: 1, 0
- mixed acid fermentation: 1, 0

Biomass reaction biomass: 0.00280616 Calomide + 0.00280616 Heme + 0.00280616 Siroheme + 0.00280616 Mn2+ + 0.00280616 Zn2+ + 0.00280616 GSH + 0.0250106 core oligosaccharide lipid A + 0.00280616 Ca2+ + 0.0311453 Stearoylcardiolipin (B. subtilis) + 0.00280616 Cl- + 0.00280616 Tetrahydrofolate + 0.00280616 Ubiquinone-8 + 0.00280616 Fe2+ + 0.0250106 Peptidoglycan polymer (n subunits) + 0.00280616 Menaquinone 8 + 0.00280616 Riboflavin + 0.00280616 NAD + 40.1102 ATP + 0.219088 L-Glutamate + 0.0908319 UTP + 0.00280616 FMN + 0.00280616 Spermidine + 0.00280616 CoA + 0.0311453 phosphatidylethanolamine dioctadecanoyl + 0.0311453 Phosphatidylglycerol dioctadecanoyl + 0.00280616 Sulfate + 0.427934 L-Alanine + DNA replication + 0.211073 L-Threonine + 0.00280616 10-Formyltetrahydrofolate + 0.00280616 Pyridoxal phosphate + 0.00280616 BIOT + 0.00280616 ACP + 0.246697 L-Arginine + 0.00280616 S-Adenosyl-L-methionine + 0.0157642 TTP + Protein biosynthesis + 0.135407 GTP + 0.375389 L-Leucine + 0.00280616 Co2+ + 0.00280616 Cu2+ + 0.200831 L-Aspartate + 0.184355 L-Proline + 0.0841036 CTP + 0.00280616 2-Demethylmenaquinone 8 + 0.241799 L-Isoleucine + 0.219088 L-Glutamine + 0.00280616 NADP + 0.00280616 5-Methyltetrahydrofolate + 0.50987 Glycine + 0.154519 L-Phenylalanine + RNA transcription + 0.00280616 Putrescine + 0.0162769 dCTP + 0.200831 L-Asparagine + 0.127801 L-Methionine + 0.00280616 UDP-N-acetylglucosamine + 0.0157642 dATP + 0.352233 L-Valine + 0.0250106 Bactoprenyl diphosphate + 0.120677 L-Tyrosine + 0.0472019 L-Tryptophan + 0.0162769 dGTP + 0.00280616 fe3 + 0.0761465 L-Cysteine + 0.00280616 TPP + 0.0792636 L-Histidine + 35.5403 H2O + 0.00280616 FAD + 0.179456 L-Serine + 0.00280616 K+ + 0.285438 L-Lysine + 0.00280616 Mg => 0.00280616 apo-ACP + Biomass + 0.00280616 Dimethylbenzimidazole + 0.00280616 Cobinamide + 40 ADP + 40 H+ + 0.4846 PPi + 39.9972 Phosphate + 0.0250106 Peptidoglycan polymer (n-1 subunits)